Glutathione metabolism in Clostridium acetobutylicum ATCC 824
Subsystem of Clostridium_acetobutylicum_ATCC_824_SEED_model (marcelo-nd/bacarena_DF), a genome-scale metabolic model of Clostridium acetobutylicum ATCC 824. It holds 3 reactions.
The model file names no subsystems; reactions are grouped by the subsystem or pathway that their identifiers have in BiGG, VMH, KEGG or MetaCyc, so a group may be only a fragment of its pathway.

1. glutathione:NADP+ oxidoreductase, EC 1.6.4.2, 1.8.1.7
   H+ + Oxidized glutathione + NADPH → 2 GSH + NADP  (cytosol_0)
   Genes: unknown gene

2. glutathione gamma glutamylaminopeptidase, EC 2.3.2.2, 3.4.19.13
   H2O + GSH → L-Glutamate + Cys-Gly  (cytosol_0)
   Genes: unknown gene

3. L cysteinylglycine dipeptidase, EC 3.4.11.1, 3.4.11.2, 3.4.11.23
   H2O + Cys-Gly → L-Cysteine + Glycine  (cytosol_0)
   Genes: unknown gene